Biotin metabolism in Escherichia coli DEC13B
Subsystem of AGORA2 Escherichia coli DEC13B, a genome-scale metabolic model of Escherichia coli DEC13B, version 2.01. It holds 19 reactions and 13 genes.

reaction | equation | compartment | EC | gene rule | PMID
8-amino-7-oxononanoate synthase | L-alanine + H+ + Pimeloyl-CoA ⇌ 8-Amino-7-oxononanoate + CO2 + CoA | cytosol | 2.3.1.47 | - | -
adenosylmethionine-8-amino-7-oxononanoate transaminase | 8-Amino-7-oxononanoate + S-Adenosyl-L-methionine ⇌ S-Adenosyl-4-methylthio-2-oxobutanoate + 7,8-Diaminononanoate | cytosol | 2.6.1.62 | 868197.3.722.peg | -
dethiobiotin synthase | ATP + CO2 + 7,8-Diaminononanoate → ADP + Dethiobiotin + 3 H+ + phosphate | cytosol | 6.3.3.3 | 868197.3.1442.peg or 868197.3.726.peg | -
Biotin synthase | S-Adenosyl-L-methionine + Dethiobiotin + Sulfur → Biotin + 5-Deoxyadenosine + H+ + L-methionine | cytosol | 2.8.1.6 | 868197.3.723.peg | -
Biotin-amide amidohydrolase | Biotin amide + H2O ⇌ Biotin + Ammonium | cytosol | - | BE67_RS02465 or WP_001295506.1 | -
Biotin sulfoxide reductase | d-biotin d-sulfoxide + H+ + NADH → Biotin + H2O + NAD+ | cytosol | 1.-.-.- | WP_000024005.1 or BE67_RS04735 | -
Biotin sulfoxide reductase | d-biotin d-sulfoxide + H+ + NADPH → Biotin + H2O + NADP+ | cytosol | 1.-.-.- | BE67_RS04735 or WP_000024005.1 | -
biotin-carboxyl-carrier-protein:carbon-dioxide ligase (ADP-forming) | Holocarboxylase (biotin covalent bound to Lys residue of apoC) + ATP + Bicarbonate → ADP + Carboxybiotin-carboxyl-carrier protein + H+ + phosphate | cytosol | - | (BE67_RS06150 and unknown gene and BE67_RS06145 and BE67_RS02370) or WP_000815555.1 | -
Biotinidase (Biotin) | Biocytin + H2O → Biotin + L-lysine | cytosol | 3.5.1.12 | BE67_RS02465 or WP_001295506.1 | -
Malonyl-CoA methyltransferase BioC | S-Adenosyl-L-methionine + Malonyl-CoA → S-Adenosyl-L-homocysteine + Malonyl-CoA methyl ester | cytosol | 2.1.1.197 | - | -
Malonyl-CoA condensation catalyzed by FabH | H+ + Malonyl-[acyl-carrier protein] + Malonyl-CoA methyl ester → 3-ketoglutaryl-ACP methyl ester + CO2 + CoA | cytosol | - | - | -
3-ketoacyl-ACP-reductase (FabG) | 3-ketoglutaryl-ACP methyl ester + H+ + NADPH → 3-hydroxyglutaryl-ACP methyl ester + NADP+ | cytosol | - | - | -
3-hydroxyacyl-ACP-dehydratase (FabZ) | 3-hydroxyglutaryl-ACP methyl ester → Enoylglutaryl-ACP methyl ester + H2O | cytosol | - | - | -
Enoyl-ACP-reductase (FabI) | Enoylglutaryl-ACP methyl ester + H+ + NADPH → Glutaryl-ACP methyl ester + NADP+ | cytosol | - | - | -
Glutaryl-ACP condensation catalyzed by FabB or FabF | Glutaryl-ACP methyl ester + H+ + Malonyl-[acyl-carrier protein] → 3-ketopimeloyl-ACP methyl ester + acyl carrier protein + CO2 | cytosol | - | - | -
3-ketoacyl-ACP-reductase (FabG) | 3-ketopimeloyl-ACP methyl ester + H+ + NADPH → 3-hydroxypimeloyl-ACP methyl ester + NADP+ | cytosol | - | - | -
3-hydroxyacyl-ACP-dehydratase (FabZ) | 3-hydroxypimeloyl-ACP methyl ester → Enoylpimeloyl-ACP methyl ester + H2O | cytosol | - | - | -
Enoyl-ACP-reductase (FabI) | Enoylpimeloyl-ACP methyl ester + H+ + NADPH → NADP+ + Pimeloyl-ACP methyl ester | cytosol | - | - | -
Cleavage of ester from pimeloyl-ACP methyl ester (BioH) | H2O + Pimeloyl-ACP methyl ester → H+ + methanol + Pimeloyl-ACP | cytosol | 3.1.1.85 | 868197.3.3440_4.peg | -